Organism: Homo sapiens

Pathways:
De Novo Triacylglycerol Biosynthesis TG(16:0/22:6(4Z,7Z,10Z,13Z,16Z,19Z)/16:0) (SMP18219); De Novo Triacylglycerol Biosynthesis TG(16:0/22:6(4Z,7Z,10Z,13Z,16Z,19Z)/16:1(9Z)) (SMP18225); De Novo Triacylglycerol Biosynthesis TG(16:0/22:6(4Z,7Z,10Z,13Z,16Z,19Z)/18:0) (SMP18220); De Novo Triacylglycerol Biosynthesis TG(16:0/22:6(4Z,7Z,10Z,13Z,16Z,19Z)/18:1(11Z)) (SMP18226); De Novo Triacylglycerol Biosynthesis TG(16:0/22:6(4Z,7Z,10Z,13Z,16Z,19Z)/18:1(9Z)) (SMP18227); De Novo Triacylglycerol Biosynthesis TG(16:0/22:6(4Z,7Z,10Z,13Z,16Z,19Z)/18:2(9Z,12Z)) (SMP18232); De Novo Triacylglycerol Biosynthesis TG(16:0/22:6(4Z,7Z,10Z,13Z,16Z,19Z)/18:3(6Z,9Z,12Z)) (SMP18233); De Novo Triacylglycerol Biosynthesis TG(16:0/22:6(4Z,7Z,10Z,13Z,16Z,19Z)/18:3(9Z,12Z,15Z)) (SMP18238); De Novo Triacylglycerol Biosynthesis TG(16:0/22:6(4Z,7Z,10Z,13Z,16Z,19Z)/18:4(6Z,9Z,12Z,15Z)) (SMP18239); De Novo Triacylglycerol Biosynthesis TG(16:0/22:6(4Z,7Z,10Z,13Z,16Z,19Z)/20:0) (SMP18221); De Novo Triacylglycerol Biosynthesis TG(16:0/22:6(4Z,7Z,10Z,13Z,16Z,19Z)/20:1(11Z)) (SMP18228); De Novo Triacylglycerol Biosynthesis TG(16:0/22:6(4Z,7Z,10Z,13Z,16Z,19Z)/20:2(11Z,14Z)) (SMP32831); De Novo Triacylglycerol Biosynthesis TG(16:0/22:6(4Z,7Z,10Z,13Z,16Z,19Z)/20:3(5Z,8Z,11Z)) (SMP18229); De Novo Triacylglycerol Biosynthesis TG(16:0/22:6(4Z,7Z,10Z,13Z,16Z,19Z)/20:3(8Z,11Z,14Z)) (SMP32832); De Novo Triacylglycerol Biosynthesis TG(16:0/22:6(4Z,7Z,10Z,13Z,16Z,19Z)/20:4(5Z,8Z,11Z,14Z)) (SMP18234); De Novo Triacylglycerol Biosynthesis TG(16:0/22:6(4Z,7Z,10Z,13Z,16Z,19Z)/20:4(8Z,11Z,14Z,17Z)) (SMP18240); De Novo Triacylglycerol Biosynthesis TG(16:0/22:6(4Z,7Z,10Z,13Z,16Z,19Z)/20:5(5Z,8Z,11Z,14Z,17Z)) (SMP18241); De Novo Triacylglycerol Biosynthesis TG(16:0/22:6(4Z,7Z,10Z,13Z,16Z,19Z)/22:0) (SMP18222); De Novo Triacylglycerol Biosynthesis TG(16:0/22:6(4Z,7Z,10Z,13Z,16Z,19Z)/22:1(13Z)) (SMP18230); De Novo Triacylglycerol Biosynthesis TG(16:0/22:6(4Z,7Z,10Z,13Z,16Z,19Z)/22:2(13Z,16Z)) (SMP18235); De Novo Triacylglycerol Biosynthesis TG(16:0/22:6(4Z,7Z,10Z,13Z,16Z,19Z)/22:4(7Z,10Z,13Z,16Z)) (SMP18236); De Novo Triacylglycerol Biosynthesis TG(16:0/22:6(4Z,7Z,10Z,13Z,16Z,19Z)/22:5(4Z,7Z,10Z,13Z,16Z)) (SMP18237); De Novo Triacylglycerol Biosynthesis TG(16:0/22:6(4Z,7Z,10Z,13Z,16Z,19Z)/22:5(7Z,10Z,13Z,16Z,19Z)) (SMP18242); De Novo Triacylglycerol Biosynthesis TG(16:0/22:6(4Z,7Z,10Z,13Z,16Z,19Z)/22:6(4Z,7Z,10Z,13Z,16Z,19Z)) (SMP18243); De Novo Triacylglycerol Biosynthesis TG(16:0/22:6(4Z,7Z,10Z,13Z,16Z,19Z)/24:0) (SMP18223); De Novo Triacylglycerol Biosynthesis TG(16:0/22:6(4Z,7Z,10Z,13Z,16Z,19Z)/24:1(15Z)) (SMP18231); De Novo Triacylglycerol Biosynthesis TG(16:0/24:0/14:1(9Z)) (SMP17744); De Novo Triacylglycerol Biosynthesis TG(16:0/24:0/16:0) (SMP17739); De Novo Triacylglycerol Biosynthesis TG(16:0/24:0/16:1(9Z)) (SMP17745); De Novo Triacylglycerol Biosynthesis TG(16:0/24:0/18:0) (SMP17740); De Novo Triacylglycerol Biosynthesis TG(16:0/24:0/18:1(11Z)) (SMP17746); De Novo Triacylglycerol Biosynthesis TG(16:0/24:0/18:1(9Z)) (SMP17747); De Novo Triacylglycerol Biosynthesis TG(16:0/24:0/18:2(9Z,12Z)) (SMP17752); De Novo Triacylglycerol Biosynthesis TG(16:0/24:0/18:3(6Z,9Z,12Z)) (SMP17753); De Novo Triacylglycerol Biosynthesis TG(16:0/24:0/18:3(9Z,12Z,15Z)) (SMP17758); De Novo Triacylglycerol Biosynthesis TG(16:0/24:0/18:4(6Z,9Z,12Z,15Z)) (SMP17759); De Novo Triacylglycerol Biosynthesis TG(16:0/24:0/20:0) (SMP17741); De Novo Triacylglycerol Biosynthesis TG(16:0/24:0/20:1(11Z)) (SMP17748); De Novo Triacylglycerol Biosynthesis TG(16:0/24:0/20:2(11Z,14Z)) (SMP32833); De Novo Triacylglycerol Biosynthesis TG(16:0/24:0/20:3(5Z,8Z,11Z)) (SMP17749); De Novo Triacylglycerol Biosynthesis TG(16:0/24:0/20:3(8Z,11Z,14Z)) (SMP32834); De Novo Triacylglycerol Biosynthesis TG(16:0/24:0/20:4(5Z,8Z,11Z,14Z)) (SMP17754); De Novo Triacylglycerol Biosynthesis TG(16:0/24:0/20:4(8Z,11Z,14Z,17Z)) (SMP17760); De Novo Triacylglycerol Biosynthesis TG(16:0/24:0/20:5(5Z,8Z,11Z,14Z,17Z)) (SMP17761); De Novo Triacylglycerol Biosynthesis TG(16:0/24:0/22:0) (SMP17742); De Novo Triacylglycerol Biosynthesis TG(16:0/24:0/22:1(13Z)) (SMP17750); De Novo Triacylglycerol Biosynthesis TG(16:0/24:0/22:2(13Z,16Z)) (SMP17755); De Novo Triacylglycerol Biosynthesis TG(16:0/24:0/22:4(7Z,10Z,13Z,16Z)) (SMP17756); De Novo Triacylglycerol Biosynthesis TG(16:0/24:0/22:5(4Z,7Z,10Z,13Z,16Z)) (SMP17757); De Novo Triacylglycerol Biosynthesis TG(16:0/24:0/22:5(7Z,10Z,13Z,16Z,19Z)) (SMP17762); De Novo Triacylglycerol Biosynthesis TG(16:0/24:0/22:6(4Z,7Z,10Z,13Z,16Z,19Z)) (SMP17763); De Novo Triacylglycerol Biosynthesis TG(16:0/24:0/24:0) (SMP17743); De Novo Triacylglycerol Biosynthesis TG(16:0/24:0/24:1(15Z)) (SMP17751); De Novo Triacylglycerol Biosynthesis TG(16:0/24:1(15Z)/14:1(9Z)) (SMP17930); De Novo Triacylglycerol Biosynthesis TG(16:0/24:1(15Z)/16:0) (SMP17925); De Novo Triacylglycerol Biosynthesis TG(16:0/24:1(15Z)/16:1(9Z)) (SMP17931); De Novo Triacylglycerol Biosynthesis TG(16:0/24:1(15Z)/18:0) (SMP17926); De Novo Triacylglycerol Biosynthesis TG(16:0/24:1(15Z)/18:1(11Z)) (SMP17932); De Novo Triacylglycerol Biosynthesis TG(16:0/24:1(15Z)/18:1(9Z)) (SMP17933); De Novo Triacylglycerol Biosynthesis TG(16:0/24:1(15Z)/18:2(9Z,12Z)) (SMP17938); De Novo Triacylglycerol Biosynthesis TG(16:0/24:1(15Z)/18:3(6Z,9Z,12Z)) (SMP17939); De Novo Triacylglycerol Biosynthesis TG(16:0/24:1(15Z)/18:3(9Z,12Z,15Z)) (SMP17944); De Novo Triacylglycerol Biosynthesis TG(16:0/24:1(15Z)/18:4(6Z,9Z,12Z,15Z)) (SMP17945); De Novo Triacylglycerol Biosynthesis TG(16:0/24:1(15Z)/20:0) (SMP17927); De Novo Triacylglycerol Biosynthesis TG(16:0/24:1(15Z)/20:1(11Z)) (SMP17934); De Novo Triacylglycerol Biosynthesis TG(16:0/24:1(15Z)/20:2(11Z,14Z)) (SMP32835); De Novo Triacylglycerol Biosynthesis TG(16:0/24:1(15Z)/20:3(5Z,8Z,11Z)) (SMP17935); De Novo Triacylglycerol Biosynthesis TG(16:0/24:1(15Z)/20:3(8Z,11Z,14Z)) (SMP32836); De Novo Triacylglycerol Biosynthesis TG(16:0/24:1(15Z)/20:4(5Z,8Z,11Z,14Z)) (SMP17940); De Novo Triacylglycerol Biosynthesis TG(16:0/24:1(15Z)/20:4(8Z,11Z,14Z,17Z)) (SMP17946); De Novo Triacylglycerol Biosynthesis TG(16:0/24:1(15Z)/20:5(5Z,8Z,11Z,14Z,17Z)) (SMP17947); De Novo Triacylglycerol Biosynthesis TG(16:0/24:1(15Z)/22:0) (SMP17928); De Novo Triacylglycerol Biosynthesis TG(16:0/24:1(15Z)/22:1(13Z)) (SMP17936); De Novo Triacylglycerol Biosynthesis TG(16:0/24:1(15Z)/22:2(13Z,16Z)) (SMP17941); De Novo Triacylglycerol Biosynthesis TG(16:0/24:1(15Z)/22:4(7Z,10Z,13Z,16Z)) (SMP17942); De Novo Triacylglycerol Biosynthesis TG(16:0/24:1(15Z)/22:5(4Z,7Z,10Z,13Z,16Z)) (SMP17943); De Novo Triacylglycerol Biosynthesis TG(16:0/24:1(15Z)/22:5(7Z,10Z,13Z,16Z,19Z)) (SMP17948); De Novo Triacylglycerol Biosynthesis TG(16:0/24:1(15Z)/22:6(4Z,7Z,10Z,13Z,16Z,19Z)) (SMP17949); De Novo Triacylglycerol Biosynthesis TG(16:0/24:1(15Z)/24:0) (SMP17929); De Novo Triacylglycerol Biosynthesis TG(16:0/24:1(15Z)/24:1(15Z)) (SMP17937); De Novo Triacylglycerol Biosynthesis TG(16:1(9Z)/14:0/16:1(9Z)) (SMP16032); De Novo Triacylglycerol Biosynthesis TG(16:1(9Z)/14:0/18:1(11Z)) (SMP16033); De Novo Triacylglycerol Biosynthesis TG(16:1(9Z)/14:0/18:1(9Z)) (SMP16034); De Novo Triacylglycerol Biosynthesis TG(16:1(9Z)/14:0/18:2(9Z,12Z)) (SMP16035); De Novo Triacylglycerol Biosynthesis TG(16:1(9Z)/14:0/18:3(6Z,9Z,12Z)) (SMP21184); De Novo Triacylglycerol Biosynthesis TG(16:1(9Z)/14:0/18:3(9Z,12Z,15Z)) (SMP21189); De Novo Triacylglycerol Biosynthesis TG(16:1(9Z)/14:0/18:4(6Z,9Z,12Z,15Z)) (SMP21190); De Novo Triacylglycerol Biosynthesis TG(16:1(9Z)/14:0/20:1(11Z)) (SMP21180); De Novo Triacylglycerol Biosynthesis TG(16:1(9Z)/14:0/20:2(11Z,14Z)) (SMP32837); De Novo Triacylglycerol Biosynthesis TG(16:1(9Z)/14:0/20:3(5Z,8Z,11Z)) (SMP21181); De Novo Triacylglycerol Biosynthesis TG(16:1(9Z)/14:0/20:3(8Z,11Z,14Z)) (SMP32838); De Novo Triacylglycerol Biosynthesis TG(16:1(9Z)/14:0/20:4(5Z,8Z,11Z,14Z)) (SMP21185); De Novo Triacylglycerol Biosynthesis TG(16:1(9Z)/14:0/20:4(8Z,11Z,14Z,17Z)) (SMP21191); De Novo Triacylglycerol Biosynthesis TG(16:1(9Z)/14:0/20:5(5Z,8Z,11Z,14Z,17Z)) (SMP21192); De Novo Triacylglycerol Biosynthesis TG(16:1(9Z)/14:0/22:1(13Z)) (SMP21182); De Novo Triacylglycerol Biosynthesis TG(16:1(9Z)/14:0/22:2(13Z,16Z)) (SMP21186); De Novo Triacylglycerol Biosynthesis TG(16:1(9Z)/14:0/22:4(7Z,10Z,13Z,16Z)) (SMP21187); De Novo Triacylglycerol Biosynthesis TG(16:1(9Z)/14:0/22:5(4Z,7Z,10Z,13Z,16Z)) (SMP21188); De Novo Triacylglycerol Biosynthesis TG(16:1(9Z)/14:0/22:5(7Z,10Z,13Z,16Z,19Z)) (SMP21193); De Novo Triacylglycerol Biosynthesis TG(16:1(9Z)/14:0/22:6(4Z,7Z,10Z,13Z,16Z,19Z)) (SMP21194); De Novo Triacylglycerol Biosynthesis TG(16:1(9Z)/14:0/24:1(15Z)) (SMP21183); De Novo Triacylglycerol Biosynthesis TG(16:1(9Z)/14:1(9Z)/16:1(9Z)) (SMP21300); De Novo Triacylglycerol Biosynthesis TG(16:1(9Z)/14:1(9Z)/18:1(11Z)) (SMP21301); De Novo Triacylglycerol Biosynthesis TG(16:1(9Z)/14:1(9Z)/18:1(9Z)) (SMP21302); De Novo Triacylglycerol Biosynthesis TG(16:1(9Z)/14:1(9Z)/18:2(9Z,12Z)) (SMP21307); De Novo Triacylglycerol Biosynthesis TG(16:1(9Z)/14:1(9Z)/18:3(6Z,9Z,12Z)) (SMP21308); De Novo Triacylglycerol Biosynthesis TG(16:1(9Z)/14:1(9Z)/18:3(9Z,12Z,15Z)) (SMP21313); De Novo Triacylglycerol Biosynthesis TG(16:1(9Z)/14:1(9Z)/18:4(6Z,9Z,12Z,15Z)) (SMP21314); De Novo Triacylglycerol Biosynthesis TG(16:1(9Z)/14:1(9Z)/20:1(11Z)) (SMP21303); De Novo Triacylglycerol Biosynthesis TG(16:1(9Z)/14:1(9Z)/20:2(11Z,14Z)) (SMP32839); De Novo Triacylglycerol Biosynthesis TG(16:1(9Z)/14:1(9Z)/20:3(5Z,8Z,11Z)) (SMP21304); De Novo Triacylglycerol Biosynthesis TG(16:1(9Z)/14:1(9Z)/20:3(8Z,11Z,14Z)) (SMP32840); De Novo Triacylglycerol Biosynthesis TG(16:1(9Z)/14:1(9Z)/20:4(5Z,8Z,11Z,14Z)) (SMP21309); De Novo Triacylglycerol Biosynthesis TG(16:1(9Z)/14:1(9Z)/20:4(8Z,11Z,14Z,17Z)) (SMP21315); De Novo Triacylglycerol Biosynthesis TG(16:1(9Z)/14:1(9Z)/20:5(5Z,8Z,11Z,14Z,17Z)) (SMP21316); De Novo Triacylglycerol Biosynthesis TG(16:1(9Z)/14:1(9Z)/22:1(13Z)) (SMP21305); De Novo Triacylglycerol Biosynthesis TG(16:1(9Z)/14:1(9Z)/22:2(13Z,16Z)) (SMP21310); De Novo Triacylglycerol Biosynthesis TG(16:1(9Z)/14:1(9Z)/22:4(7Z,10Z,13Z,16Z)) (SMP21311); De Novo Triacylglycerol Biosynthesis TG(16:1(9Z)/14:1(9Z)/22:5(4Z,7Z,10Z,13Z,16Z)) (SMP21312); De Novo Triacylglycerol Biosynthesis TG(16:1(9Z)/14:1(9Z)/22:5(7Z,10Z,13Z,16Z,19Z)) (SMP21317); De Novo Triacylglycerol Biosynthesis TG(16:1(9Z)/14:1(9Z)/22:6(4Z,7Z,10Z,13Z,16Z,19Z)) (SMP21318); De Novo Triacylglycerol Biosynthesis TG(16:1(9Z)/14:1(9Z)/24:1(15Z)) (SMP21306); De Novo Triacylglycerol Biosynthesis TG(16:1(9Z)/15:0/16:1(9Z)) (SMP21195); De Novo Triacylglycerol Biosynthesis TG(16:1(9Z)/15:0/18:1(11Z)) (SMP21196); De Novo Triacylglycerol Biosynthesis TG(16:1(9Z)/15:0/18:1(9Z)) (SMP21197); De Novo Triacylglycerol Biosynthesis TG(16:1(9Z)/15:0/18:2(9Z,12Z)) (SMP21202); De Novo Triacylglycerol Biosynthesis TG(16:1(9Z)/15:0/18:3(6Z,9Z,12Z)) (SMP21203); De Novo Triacylglycerol Biosynthesis TG(16:1(9Z)/15:0/18:3(9Z,12Z,15Z)) (SMP21208); De Novo Triacylglycerol Biosynthesis TG(16:1(9Z)/15:0/18:4(6Z,9Z,12Z,15Z)) (SMP21209); De Novo Triacylglycerol Biosynthesis TG(16:1(9Z)/15:0/20:1(11Z)) (SMP21198); De Novo Triacylglycerol Biosynthesis TG(16:1(9Z)/15:0/20:2(11Z,14Z)) (SMP32841); De Novo Triacylglycerol Biosynthesis TG(16:1(9Z)/15:0/20:3(5Z,8Z,11Z)) (SMP21199); De Novo Triacylglycerol Biosynthesis TG(16:1(9Z)/15:0/20:3(8Z,11Z,14Z)) (SMP32842); De Novo Triacylglycerol Biosynthesis TG(16:1(9Z)/15:0/20:4(5Z,8Z,11Z,14Z)) (SMP21204); De Novo Triacylglycerol Biosynthesis TG(16:1(9Z)/15:0/20:4(8Z,11Z,14Z,17Z)) (SMP21210); De Novo Triacylglycerol Biosynthesis TG(16:1(9Z)/15:0/20:5(5Z,8Z,11Z,14Z,17Z)) (SMP21211); De Novo Triacylglycerol Biosynthesis TG(16:1(9Z)/15:0/22:1(13Z)) (SMP21200); De Novo Triacylglycerol Biosynthesis TG(16:1(9Z)/15:0/22:2(13Z,16Z)) (SMP21205); De Novo Triacylglycerol Biosynthesis TG(16:1(9Z)/15:0/22:4(7Z,10Z,13Z,16Z)) (SMP21206); De Novo Triacylglycerol Biosynthesis TG(16:1(9Z)/15:0/22:5(4Z,7Z,10Z,13Z,16Z)) (SMP21207); De Novo Triacylglycerol Biosynthesis TG(16:1(9Z)/15:0/22:5(7Z,10Z,13Z,16Z,19Z)) (SMP21212); De Novo Triacylglycerol Biosynthesis TG(16:1(9Z)/15:0/22:6(4Z,7Z,10Z,13Z,16Z,19Z)) (SMP21213); De Novo Triacylglycerol Biosynthesis TG(16:1(9Z)/15:0/24:1(15Z)) (SMP21201); De Novo Triacylglycerol Biosynthesis TG(16:1(9Z)/16:0/16:1(9Z)) (SMP21214); De Novo Triacylglycerol Biosynthesis TG(16:1(9Z)/16:0/18:1(11Z)) (SMP16036); De Novo Triacylglycerol Biosynthesis TG(16:1(9Z)/16:0/18:1(9Z)) (SMP21215); De Novo Triacylglycerol Biosynthesis TG(16:1(9Z)/16:0/18:2(9Z,12Z)) (SMP21220); De Novo Triacylglycerol Biosynthesis TG(16:1(9Z)/16:0/18:3(6Z,9Z,12Z)) (SMP21221); De Novo Triacylglycerol Biosynthesis TG(16:1(9Z)/16:0/18:3(9Z,12Z,15Z)) (SMP16037); De Novo Triacylglycerol Biosynthesis TG(16:1(9Z)/16:0/18:4(6Z,9Z,12Z,15Z)) (SMP21226); De Novo Triacylglycerol Biosynthesis TG(16:1(9Z)/16:0/20:1(11Z)) (SMP21216); De Novo Triacylglycerol Biosynthesis TG(16:1(9Z)/16:0/20:2(11Z,14Z)) (SMP32843); De Novo Triacylglycerol Biosynthesis TG(16:1(9Z)/16:0/20:3(5Z,8Z,11Z)) (SMP21217); De Novo Triacylglycerol Biosynthesis TG(16:1(9Z)/16:0/20:3(8Z,11Z,14Z)) (SMP32844); De Novo Triacylglycerol Biosynthesis TG(16:1(9Z)/16:0/20:4(5Z,8Z,11Z,14Z)) (SMP21222); De Novo Triacylglycerol Biosynthesis TG(16:1(9Z)/16:0/20:4(8Z,11Z,14Z,17Z)) (SMP21227); De Novo Triacylglycerol Biosynthesis TG(16:1(9Z)/16:0/20:5(5Z,8Z,11Z,14Z,17Z)) (SMP21228); De Novo Triacylglycerol Biosynthesis TG(16:1(9Z)/16:0/22:1(13Z)) (SMP21218); De Novo Triacylglycerol Biosynthesis TG(16:1(9Z)/16:0/22:2(13Z,16Z)) (SMP21223); De Novo Triacylglycerol Biosynthesis TG(16:1(9Z)/16:0/22:4(7Z,10Z,13Z,16Z)) (SMP21224); De Novo Triacylglycerol Biosynthesis TG(16:1(9Z)/16:0/22:5(4Z,7Z,10Z,13Z,16Z)) (SMP21225); De Novo Triacylglycerol Biosynthesis TG(16:1(9Z)/16:0/22:5(7Z,10Z,13Z,16Z,19Z)) (SMP21229); De Novo Triacylglycerol Biosynthesis TG(16:1(9Z)/16:0/22:6(4Z,7Z,10Z,13Z,16Z,19Z)) (SMP21230); De Novo Triacylglycerol Biosynthesis TG(16:1(9Z)/16:0/24:1(15Z)) (SMP21219); De Novo Triacylglycerol Biosynthesis TG(16:1(9Z)/16:1(9Z)/16:1(9Z)) (SMP15977); De Novo Triacylglycerol Biosynthesis TG(16:1(9Z)/16:1(9Z)/18:0) (SMP15974); De Novo Triacylglycerol Biosynthesis TG(16:1(9Z)/16:1(9Z)/18:1(11Z)) (SMP21319); De Novo Triacylglycerol Biosynthesis TG(16:1(9Z)/16:1(9Z)/18:1(9Z)) (SMP15978); De Novo Triacylglycerol Biosynthesis TG(16:1(9Z)/16:1(9Z)/18:2(9Z,12Z)) (SMP15980); De Novo Triacylglycerol Biosynthesis TG(16:1(9Z)/16:1(9Z)/18:3(6Z,9Z,12Z)) (SMP21323); De Novo Triacylglycerol Biosynthesis TG(16:1(9Z)/16:1(9Z)/18:3(9Z,12Z,15Z)) (SMP21327); De Novo Triacylglycerol Biosynthesis TG(16:1(9Z)/16:1(9Z)/18:4(6Z,9Z,12Z,15Z)) (SMP21328); De Novo Triacylglycerol Biosynthesis TG(16:1(9Z)/16:1(9Z)/20:0) (SMP15975); De Novo Triacylglycerol Biosynthesis TG(16:1(9Z)/16:1(9Z)/20:1(11Z)) (SMP15979); De Novo Triacylglycerol Biosynthesis TG(16:1(9Z)/16:1(9Z)/20:2(11Z,14Z)) (SMP32845); De Novo Triacylglycerol Biosynthesis TG(16:1(9Z)/16:1(9Z)/20:3(5Z,8Z,11Z)) (SMP21320); De Novo Triacylglycerol Biosynthesis TG(16:1(9Z)/16:1(9Z)/20:3(8Z,11Z,14Z)) (SMP32846); De Novo Triacylglycerol Biosynthesis TG(16:1(9Z)/16:1(9Z)/20:4(5Z,8Z,11Z,14Z)) (SMP15981); De Novo Triacylglycerol Biosynthesis TG(16:1(9Z)/16:1(9Z)/20:4(8Z,11Z,14Z,17Z)) (SMP21329); De Novo Triacylglycerol Biosynthesis TG(16:1(9Z)/16:1(9Z)/20:5(5Z,8Z,11Z,14Z,17Z)) (SMP21330); De Novo Triacylglycerol Biosynthesis TG(16:1(9Z)/16:1(9Z)/22:1(13Z)) (SMP21321); De Novo Triacylglycerol Biosynthesis TG(16:1(9Z)/16:1(9Z)/22:2(13Z,16Z)) (SMP21324); De Novo Triacylglycerol Biosynthesis TG(16:1(9Z)/16:1(9Z)/22:4(7Z,10Z,13Z,16Z)) (SMP21325); De Novo Triacylglycerol Biosynthesis TG(16:1(9Z)/16:1(9Z)/22:5(4Z,7Z,10Z,13Z,16Z)) (SMP21326); De Novo Triacylglycerol Biosynthesis TG(16:1(9Z)/16:1(9Z)/22:5(7Z,10Z,13Z,16Z,19Z)) (SMP21331); De Novo Triacylglycerol Biosynthesis TG(16:1(9Z)/16:1(9Z)/22:6(4Z,7Z,10Z,13Z,16Z,19Z)) (SMP21332); De Novo Triacylglycerol Biosynthesis TG(16:1(9Z)/16:1(9Z)/24:1(15Z)) (SMP21322); De Novo Triacylglycerol Biosynthesis TG(16:1(9Z)/18:0/16:1(9Z)) (SMP21231); De Novo Triacylglycerol Biosynthesis TG(16:1(9Z)/18:0/18:0) (SMP15965); De Novo Triacylglycerol Biosynthesis TG(16:1(9Z)/18:0/18:1(11Z)) (SMP16038); De Novo Triacylglycerol Biosynthesis TG(16:1(9Z)/18:0/18:1(9Z)) (SMP15967); De Novo Triacylglycerol Biosynthesis TG(16:1(9Z)/18:0/18:2(9Z,12Z)) (SMP15969); De Novo Triacylglycerol Biosynthesis TG(16:1(9Z)/18:0/18:3(6Z,9Z,12Z)) (SMP21235); De Novo Triacylglycerol Biosynthesis TG(16:1(9Z)/18:0/18:3(9Z,12Z,15Z)) (SMP21239); De Novo Triacylglycerol Biosynthesis TG(16:1(9Z)/18:0/18:4(6Z,9Z,12Z,15Z)) (SMP21240); De Novo Triacylglycerol Biosynthesis TG(16:1(9Z)/18:0/20:0) (SMP15966); De Novo Triacylglycerol Biosynthesis TG(16:1(9Z)/18:0/20:1(11Z)) (SMP15968); De Novo Triacylglycerol Biosynthesis TG(16:1(9Z)/18:0/20:2(11Z,14Z)) (SMP32847); De Novo Triacylglycerol Biosynthesis TG(16:1(9Z)/18:0/20:3(5Z,8Z,11Z)) (SMP21232); De Novo Triacylglycerol Biosynthesis TG(16:1(9Z)/18:0/20:3(8Z,11Z,14Z)) (SMP32848); De Novo Triacylglycerol Biosynthesis TG(16:1(9Z)/18:0/20:4(5Z,8Z,11Z,14Z)) (SMP15970); De Novo Triacylglycerol Biosynthesis TG(16:1(9Z)/18:0/20:4(8Z,11Z,14Z,17Z)) (SMP21241); De Novo Triacylglycerol Biosynthesis TG(16:1(9Z)/18:0/20:5(5Z,8Z,11Z,14Z,17Z)) (SMP21242); De Novo Triacylglycerol Biosynthesis TG(16:1(9Z)/18:0/22:1(13Z)) (SMP21233); De Novo Triacylglycerol Biosynthesis TG(16:1(9Z)/18:0/22:2(13Z,16Z)) (SMP21236); De Novo Triacylglycerol Biosynthesis TG(16:1(9Z)/18:0/22:4(7Z,10Z,13Z,16Z)) (SMP21237); De Novo Triacylglycerol Biosynthesis TG(16:1(9Z)/18:0/22:5(4Z,7Z,10Z,13Z,16Z)) (SMP21238); De Novo Triacylglycerol Biosynthesis TG(16:1(9Z)/18:0/22:5(7Z,10Z,13Z,16Z,19Z)) (SMP21243); De Novo Triacylglycerol Biosynthesis TG(16:1(9Z)/18:0/22:6(4Z,7Z,10Z,13Z,16Z,19Z)) (SMP21244); De Novo Triacylglycerol Biosynthesis TG(16:1(9Z)/18:0/24:1(15Z)) (SMP21234); De Novo Triacylglycerol Biosynthesis TG(16:1(9Z)/18:1(11Z)/16:1(9Z)) (SMP21333); De Novo Triacylglycerol Biosynthesis TG(16:1(9Z)/18:1(11Z)/18:1(11Z)) (SMP21334); De Novo Triacylglycerol Biosynthesis TG(16:1(9Z)/18:1(11Z)/18:1(9Z)) (SMP21335); De Novo Triacylglycerol Biosynthesis TG(16:1(9Z)/18:1(11Z)/18:2(9Z,12Z)) (SMP21340); De Novo Triacylglycerol Biosynthesis TG(16:1(9Z)/18:1(11Z)/18:3(6Z,9Z,12Z)) (SMP21341); De Novo Triacylglycerol Biosynthesis TG(16:1(9Z)/18:1(11Z)/18:3(9Z,12Z,15Z)) (SMP21346); De Novo Triacylglycerol Biosynthesis TG(16:1(9Z)/18:1(11Z)/18:4(6Z,9Z,12Z,15Z)) (SMP21347); De Novo Triacylglycerol Biosynthesis TG(16:1(9Z)/18:1(11Z)/20:1(11Z)) (SMP21336); De Novo Triacylglycerol Biosynthesis TG(16:1(9Z)/18:1(11Z)/20:2(11Z,14Z)) (SMP32849); De Novo Triacylglycerol Biosynthesis TG(16:1(9Z)/18:1(11Z)/20:3(5Z,8Z,11Z)) (SMP21337); De Novo Triacylglycerol Biosynthesis TG(16:1(9Z)/18:1(11Z)/20:3(8Z,11Z,14Z)) (SMP32850); De Novo Triacylglycerol Biosynthesis TG(16:1(9Z)/18:1(11Z)/20:4(5Z,8Z,11Z,14Z)) (SMP21342); De Novo Triacylglycerol Biosynthesis TG(16:1(9Z)/18:1(11Z)/20:4(8Z,11Z,14Z,17Z)) (SMP21348); De Novo Triacylglycerol Biosynthesis TG(16:1(9Z)/18:1(11Z)/20:5(5Z,8Z,11Z,14Z,17Z)) (SMP21349); De Novo Triacylglycerol Biosynthesis TG(16:1(9Z)/18:1(11Z)/22:1(13Z)) (SMP21338); De Novo Triacylglycerol Biosynthesis TG(16:1(9Z)/18:1(11Z)/22:2(13Z,16Z)) (SMP21343); De Novo Triacylglycerol Biosynthesis TG(16:1(9Z)/18:1(11Z)/22:4(7Z,10Z,13Z,16Z)) (SMP21344); De Novo Triacylglycerol Biosynthesis TG(16:1(9Z)/18:1(11Z)/22:5(4Z,7Z,10Z,13Z,16Z)) (SMP21345); De Novo Triacylglycerol Biosynthesis TG(16:1(9Z)/18:1(11Z)/22:5(7Z,10Z,13Z,16Z,19Z)) (SMP21350); De Novo Triacylglycerol Biosynthesis TG(16:1(9Z)/18:1(11Z)/22:6(4Z,7Z,10Z,13Z,16Z,19Z)) (SMP21351); De Novo Triacylglycerol Biosynthesis TG(16:1(9Z)/18:1(11Z)/24:1(15Z)) (SMP21339); De Novo Triacylglycerol Biosynthesis TG(16:1(9Z)/18:1(9Z)/16:1(9Z)) (SMP21352); De Novo Triacylglycerol Biosynthesis TG(16:1(9Z)/18:1(9Z)/18:1(11Z)) (SMP21353); De Novo Triacylglycerol Biosynthesis TG(16:1(9Z)/18:1(9Z)/18:1(9Z)) (SMP15983); De Novo Triacylglycerol Biosynthesis TG(16:1(9Z)/18:1(9Z)/18:2(9Z,12Z)) (SMP15985); De Novo Triacylglycerol Biosynthesis TG(16:1(9Z)/18:1(9Z)/18:3(6Z,9Z,12Z)) (SMP21357); De Novo Triacylglycerol Biosynthesis TG(16:1(9Z)/18:1(9Z)/18:3(9Z,12Z,15Z)) (SMP21361); De Novo Triacylglycerol Biosynthesis TG(16:1(9Z)/18:1(9Z)/18:4(6Z,9Z,12Z,15Z)) (SMP21362); De Novo Triacylglycerol Biosynthesis TG(16:1(9Z)/18:1(9Z)/20:0) (SMP15982); De Novo Triacylglycerol Biosynthesis TG(16:1(9Z)/18:1(9Z)/20:1(11Z)) (SMP15984)

Protein: Glycerol-3-phosphate acyltransferase 1, mitochondrial (gene GPAM, UniProt Q9HCL2, HMDBP00838, locus 10q25.2); also called GPAT-1 (part 93 of 163)